Homologous recombination - Staphylococcus aureus subsp. aureus VC40
KEGG pathway suv03440
Organism: Staphylococcus aureus subsp. aureus VC40 (Prokaryotes > Bacteria > Bacilli > Staphylococcus)
The steps and any description are KEGG's general ones. This genome's genes are matched to them by orthology.
Class: Genetic Information Processing > Replication and repair

Homologous recombination (HR) is essential for the accurate repair of DNA double-strand breaks (DSBs), potentially lethal lesions. HR takes place in the late S-G2 phase of the cell cycle and involves the generation of a single-stranded region of DNA, followed by strand invasion, formation of a Holliday junction, DNA synthesis using the intact strand as a template, branch migration and resolution. It is investigated that RecA/Rad51 family proteins play a central role. The breast cancer susceptibility protein Brca2 and the RecQ helicase BLM (Bloom syndrome mutated) are tumor suppressors that maintain genome integrity, at least in part, through HR.

## Genes
* SAVC_07425: single-stranded-DNA-specific exonuclease RecJ [K07462; EC 3.1.-.-]
* SAVC_01580: single-stranded DNA-binding protein [K03111]
* SAVC_09360: single strand DNA binding protein [K03111]
* recF (SAVC_00020): recombination protein F [K03629]
* SAVC_07080: DNA repair protein recO [K03584]
* recR (SAVC_01985): recombination protein RecR [K06187]
* recA (SAVC_05590): recombinase [K03553]
* SAVC_07655: DNA polymerase I [K02335; EC 2.7.7.7]
* ruvA (SAVC_07455): Holliday junction DNA helicase RuvA [K03550]
* ruvB (SAVC_07450): Holliday junction DNA helicase RuvB [K03551; EC 5.6.2.4]
* SAVC_05300: ATP-dependent DNA helicase RecG [K03655; EC 5.6.2.4]
* SAVC_07345: RecD/TraA family helicase [K03581; EC 3.1.11.5]
* SAVC_07725: DNA polymerase III DnaE [K02337; EC 2.7.7.7]
* polC (SAVC_05485): DNA polymerase III PolC [K03763; EC 2.7.7.7]
* SAVC_00010: DNA polymerase III subunit beta [K02338; EC 2.7.7.7]
* SAVC_01975: DNA polymerase III subunits gamma and tau [K02343; EC 2.7.7.7]
* holA (SAVC_07190): DNA polymerase III subunit delta [K02340; EC 2.7.7.7]
* SAVC_02005: DNA polymerase III subunit delta [K02341; EC 2.7.7.7]
* SAVC_08730: exonuclease [K02342; EC 2.7.7.7]
* SAVC_05225: primosomal protein N' [K04066; EC 5.6.2.4]
